AGORA2 Streptococcus sp GMD5S: Thiamine metabolism
Organism: Streptococcus sp GMD5S
7 reactions and 6 genes.

1. thiazole phosphate synthesis
   ATP + L-cysteine + 1-deoxy-D-xylulose 5-phosphate + L-tyrosine -> 4-Hydroxy-benzyl alcohol + 4-Methyl-5-(2-phosphoethyl)-thiazole + L-alanine + AMP + CO2 + H2O + H+ + Diphosphate  (cytosol)
   Genes: unknown genes and GMD5S_RS0201920 and unknown gene
   MetaNetX MNXR69971

2. thiamine-phosphate diphosphorylase, EC 2.5.1.3
   2-Methyl-4-amino-5-hydroxymethylpyrimidine diphosphate + 4-Methyl-5-(2-phosphoethyl)-thiazole + H+ -> Diphosphate + Thiamin monophosphate  (cytosol)
   Genes: GMD5S_RS0202275
   MetaNetX MNXR55960

3. Thiamin Pyrophosphokinase (Ec 2.7.6.2)
   ATP + Thiamin -> AMP + H+ + Thiamine diphosphate  (cytosol)
   Genes: GMD5S_RS0203150
   KEGG R00619; MetaNetX MNXR104886

4. thiaminase, EC 3.5.99.2
   H2O + Thiamin -> 4-Amino-5-hydroxymethyl-2-methylpyrimidine + 4-Methyl-5-(2-hydroxyethyl)-thiazole + H+  (cytosol)
   Genes: GMD5S_RS0202260
   MetaNetX MNXR5106

5. hydroxymethylpyrimidine kinase (ATP), EC 2.7.1.49
   4-Amino-5-hydroxymethyl-2-methylpyrimidine + ATP -> 4-Amino-2-methyl-5-phosphomethylpyrimidine + ADP + H+  (cytosol)
   Genes: GMD5S_RS0202280
   MetaNetX MNXR2985

6. phosphomethylpyrimidine kinase, EC 2.7.4.7
   4-Amino-2-methyl-5-phosphomethylpyrimidine + ATP -> 2-Methyl-4-amino-5-hydroxymethylpyrimidine diphosphate + ADP  (cytosol)
   Genes: GMD5S_RS0202280
   MetaNetX MNXR69768

7. hydroxyethylthiazole kinase, EC 2.7.1.50
   4-Methyl-5-(2-hydroxyethyl)-thiazole + ATP -> 4-Methyl-5-(2-phosphoethyl)-thiazole + ADP + H+  (cytosol)
   Genes: GMD5S_RS0202270
   MetaNetX MNXR2946